One subsystem of AGORA2 Bacillus cereus BDRD ST196, a genome-scale metabolic model of Bacillus cereus BDRD ST196, version 2.01: 12 reactions and 15 genes.

1. acyl-carrier protein synthase, EC 2.7.8.7
   apoprotein + CoA → acyl carrier protein + H+ + adenosine 3,5-bismonophosphate(4-)  (cytosol)
   Genes: BCERE0014_RS01165

2. ATP:Pantothenate 4-Phosphotransferase, EC 2.7.1.33
   ATP + pantetheine ⇌ ADP + H+ + Pantetheine 4-phosphate  (cytosol)
   Genes: 526976.3.2956_9.peg or 526976.3.5051_8.peg

3. Phosphopantetheine Adenylyltransferase (Ec 2.7.7.3)
   ATP + H+ + Pantetheine 4-phosphate → Dephospho-CoA + Diphosphate  (cytosol)
   Genes: 526976.3.2262_16.peg or 526976.3.445_15.peg

4. Dephospho Coenzyme A Kinase, EC 2.7.1.24
   ATP + Dephospho-CoA → ADP + CoA + H+  (cytosol)
   Genes: 526976.3.1220_12.peg

5. 2 dehydropantoate formaldehyde lyase 3 methyl 2 oxobutanoate forming
   2-Dehydropantoate ⇌ 3-methyl-2-oxobutanoate + formaldehyde  (cytosol)
   Genes: BCERE0014_RS01415

6. 3-methyl-2-oxobutanoate hydroxymethyltransferase, EC 2.1.2.11
   3-methyl-2-oxobutanoate + H2O + 5,10-Methylenetetrahydrofolate → 2-Dehydropantoate + 5,6,7,8-Tetrahydrofolate  (cytosol)
   Genes: 526976.3.3836.peg

7. 2-dehydropantoate 2-reductase, EC 1.1.1.169
   2-Dehydropantoate + H+ + NADPH → NADP+ + (R)-Pantoate  (cytosol)
   Genes: 526976.3.4086.peg or 526976.3.454.peg

8. pantothenate synthase, EC 6.3.2.1
   beta-alanine + ATP + (R)-Pantoate → AMP + H+ + (R)-Pantothenate + Diphosphate  (cytosol)
   Genes: 526976.3.3837.peg

9. Pantothenate Kinase, EC 2.7.1.33
   ATP + (R)-Pantothenate → D-4-Phosphopantothenate + ADP + H+  (cytosol)
   Genes: 526976.3.2956_9.peg or 526976.3.5051_8.peg

10. Phosphopantothenate-Cysteine Ligase, EC 6.3.2.-, 6.3.2.5
   D-4-Phosphopantothenate + ATP + L-cysteine → N-((R)-4-Phosphopantothenoyl)-L-cysteine + AMP + H+ + Diphosphate  (cytosol)
   Genes: BCERE0014_RS17825 or BCERE0014_RS13325

11. Phosphopantothenoylcysteine Decarboxylase, EC 4.1.1.36
   N-((R)-4-Phosphopantothenoyl)-L-cysteine + H+ → CO2 + Pantetheine 4-phosphate  (cytosol)
   Genes: 526976.3.508.peg

12. (R)-4-Phosphopantothenate:L-Cysteine Ligase Ec:6.3.2.5
   D-4-Phosphopantothenate + CTP + L-cysteine → N-((R)-4-Phosphopantothenoyl)-L-cysteine + CMP + H+ + Diphosphate  (cytosol)
   Genes: 526976.3.508.peg or 526976.3.5235.peg

Subsystem: CoA synthesis